One subsystem of Lactobacillus salivarius strain KLW003 (Tjmoutinho/Lactobacillus), a genome-scale metabolic model of Ligilactobacillus salivarius: 8 reactions and 4 genes.
The model file names no subsystems; reactions are grouped by the subsystem or pathway that their identifiers have in BiGG, VMH, KEGG or MetaCyc, so a group may be only a fragment of its pathway.

reaction | equation | compartment | EC | gene rule | PMID
chenodeoxycholoyltaurine amidohydrolase | H2O + Taurochenodeoxycholate <-> Taurine + Chenodiol | cytosol | 3.5.1.24, 3.5.1.74 | 1624__SBML_DOT^SBML_DOT__peg_._2375 or 1624__SBML_DOT^SBML_DOT__peg_._647 | -
Taurocholate amidohydrolase | H2O + Taurocholate <-> Taurine + Cholate | cytosol | 3.5.1.24 | 1624__SBML_DOT^SBML_DOT__peg_._2375 or 1624__SBML_DOT^SBML_DOT__peg_._647 | -
Glycocholate amidohydrolase | H2O + Glycocholate <-> Glycine + Cholate | cytosol | 3.5.1.24 | 1624__SBML_DOT^SBML_DOT__peg_._2375 or 1624__SBML_DOT^SBML_DOT__peg_._647 | -
Glycochenodeoxycholate amidohydrolase | H2O + Glycochenodeoxycholate <-> Glycine + Chenodiol | cytosol | 3.5.1.24 | 1624__SBML_DOT^SBML_DOT__peg_._2375 or 1624__SBML_DOT^SBML_DOT__peg_._647 | -
3alpha,7alpha,12alpha-trihydroxy-5beta-cholanoyl-CoA:propanoyl-CoA C-acyltransferase | Propionyl-CoA + Choloyl-CoA <-> CoA + 3alpha,7alpha,12alpha-Trihydroxy-5beta-24-oxocholestanoyl-CoA | cytosol | 2.3.1.176 | 1624__SBML_DOT^SBML_DOT__peg_._2378 | -
3alpha,7alpha,12alpha,24-tetrahydroxy-5beta-cholestanoyl-CoA:NAD+ oxidoreductase | NAD + 3alpha,7alpha,12alpha,24-Tetrahydroxy-5beta-cholestanoyl-CoA <-> NADH + H+ + 3alpha,7alpha,12alpha-Trihydroxy-5beta-24-oxocholestanoyl-CoA | cytosol | 1.1.1.35 | 1624__SBML_DOT^SBML_DOT__peg_._1497 | -
3alpha,7alpha,24-trihydroxy-5beta-cholestanoyl-CoA:NAD+ oxidoreductase | NAD + 3alpha,7alpha,24-Trihydroxy-5beta-cholestanoyl-CoA <-> NADH + H+ + 3alpha,7alpha-Dihydroxy-5beta-24-oxocholestanoyl-CoA | cytosol | 1.1.1.35 | 1624__SBML_DOT^SBML_DOT__peg_._1497 | -
Propanoyl-CoA:acetyl-CoA C-acyltransferase | Propionyl-CoA + Chenodeoxycholoyl-CoA <-> CoA + 3alpha,7alpha-Dihydroxy-5beta-24-oxocholestanoyl-CoA | cytosol | 2.3.1.176 | 1624__SBML_DOT^SBML_DOT__peg_._2378 | -

Subsystem: Primary bile acid biosynthesis